MetaCyc:L-homoserine biosynthesis in an organism or community that the file does not name
Subsystem of Model Exported from COBRA Toolbox (emilpaulitz/PCM), a genome-scale metabolic model of an organism or community that the file does not name. It holds 5 reactions and 3 genes.

- Adenosine 5-triphosphate + Aspartate + 42.631 prot_G00725 -> Adenosine 5-diphosphate + Aspartyl-4-phosphate in the chloroplast. ATP:L-aspartate 4-phosphotransferase (EC 2.7.2.4), encoded by ATYo_0_3G11090.
- NADPH + H+, proton + Aspartyl-4-phosphate + 0.447846 prot_standard -> NADP+ + Orthophosphate + Aspartate 4-semialdehyde in the chloroplast. L-Aspartate-4-semialdehyde:NADP+ oxidoreductase (phosphorylating) (reversible) (EC 1.2.1.11), no gene assigned.
- NADP+ + Orthophosphate + Aspartate 4-semialdehyde + 0.447846 prot_standard -> NADPH + H+, proton + Aspartyl-4-phosphate in the chloroplast. L-Aspartate-4-semialdehyde:NADP+ oxidoreductase (phosphorylating) (EC 1.2.1.11), no gene assigned.
- Adenosine 5-triphosphate + Aspartate + 69.8473 prot_G00997 -> Adenosine 5-diphosphate + Aspartyl-4-phosphate in the chloroplast. ATP:L-aspartate 4-phosphotransferase (EC 2.7.2.4), encoded by ATYo_0_4G27170.
- Adenosine 5-triphosphate + Aspartate + 43.3834 prot_G01387 -> Adenosine 5-diphosphate + Aspartyl-4-phosphate in the chloroplast. ATP:L-aspartate 4-phosphotransferase (EC 2.7.2.4), encoded by ATYo_0_5G21060.

Genes: ATYo_0_3G11090, ATYo_0_4G27170, ATYo_0_5G21060